Riboflavin metabolism in Gardnerella vaginalis
Subsystem of 2702.343 (emmamglass/bacterialvaginosis_interactions), a genome-scale metabolic model of Gardnerella vaginalis. It holds 4 reactions and 3 genes.
The model file names no subsystems; reactions are grouped by the subsystem or pathway that their identifiers have in BiGG, VMH, KEGG or MetaCyc, so a group may be only a fragment of its pathway.
The model names genes by KEGG entries, such as gvg:HMPREF0421_20346. These are probably homologs, not this organism's own genes.

reaction | equation | compartment | EC | gene rule | PMID
rxn32424_c: ATP:riboflavin 5'-phosphotransferase | Riboflavin + ATP <=> ADP + FMN | cytosol | 2.7.1.26 | gvg:HMPREF0421_20346 or sbr:SY1_23010 | -
rxn33129_c: ATP:FMN adenylyltransferase | ATP + FMN => FAD + PPi | cytosol | 2.7.7.2 | gvg:HMPREF0421_20346 or sbr:SY1_23010 | -
rxn31834_c: 5-amino-6-(5-phosphoribitylamino)uracil phosphatase | 5-Amino-6--5-phosphoribitylaminouracil + H2O => 4--1-D-Ribitylamino-5-aminouracil + Phosphate | cytosol | 3.1.3.-, 3.1.3.104 | clt:CM240_0372 | -
rxn00121_c: FAD nucleotidohydrolase | FAD + H2O => FMN + AMP + 2 H+ | cytosol | 3.6.1.18, 3.6.1.9 | - | -